Propanoate metabolism - Francisella hispaniensis FSC454
KEGG pathway fhi00640
Organism: Francisella hispaniensis FSC454 (Prokaryotes > Bacteria > other Gammaproteobacteria > Francisella)
Projected from a reference pathway through KEGG orthologs, so not all of it need apply to this organism.
Class: Metabolism > Carbohydrate metabolism

## Reactions
* Propanoyl-CoA <=> Propionyladenylate. Propionyladenylate + CoA <=> AMP + Propanoyl-CoA (R00926, EC 6.2.1.1). Catalysed by acetyl-CoA synthetase: FSC454_06450.
* Propionyladenylate <=> Propanoate. ATP + Propanoate <=> Diphosphate + Propionyladenylate (R01354, EC 6.2.1.1). Catalysed by acetyl-CoA synthetase: FSC454_06450.
* Propanoyl phosphate <=> Propanoyl-CoA. Propanoyl-CoA + Orthophosphate <=> Propanoyl phosphate + CoA (R00921, EC 2.3.1.8). Catalysed by phosphate acetyltransferase: FSC454_00530.
* Enzyme N6-(dihydrolipoyl)lysine => Enzyme N6-(lipoyl)lysine. Enzyme N6-(dihydrolipoyl)lysine + NAD+ <=> Enzyme N6-(lipoyl)lysine + NADH + H+ (R07618, EC 1.8.1.4). Catalysed by dihydrolipoyl dehydrogenase: FSC454_07665.
* Propanoate <=> Propanoyl phosphate. ATP + Propanoate <=> ADP + Propanoyl phosphate (R01353, EC 2.7.2.1). Catalysed by acetate kinase: FSC454_00525.
* Acetyl-CoA => Malonyl-CoA. ATP + Acetyl-CoA + HCO3- <=> ADP + Orthophosphate + Malonyl-CoA (R00742, EC 6.4.1.2). Catalysed by acetyl-CoA carboxylase, biotin carboxylase subunit: FSC454_02510; acetyl-CoA carboxylase carboxyl transferase subunit alpha: FSC454_07770; acetyl-CoA carboxylase carboxyl transferase subunit beta: FSC454_01280; acetyl-CoA carboxylase biotin carboxyl carrier protein: FSC454_02505.
* Succinate <=> Succinyl-CoA. ATP + Succinate + CoA <=> ADP + Orthophosphate + Succinyl-CoA (R00405, EC 6.2.1.5). Catalysed by succinyl-CoA synthetase alpha subunit: FSC454_02650; succinyl-CoA synthetase beta subunit: FSC454_02655.
